Protein export - Methanosarcina mazei Tuc01
KEGG pathway mmaz03060
Organism: Methanosarcina mazei Tuc01 (Prokaryotes > Archaea > Methanobacteriota > Methanosarcina)
Genes are placed on KEGG's reference pathway by orthology. The organism may not use every step.
Only part of this genome's gene assignments is listed here.
Class: Genetic Information Processing > Folding, sorting and degradation

The protein export is the active transport of proteins from the cytoplasm to the exterior of the cell, or to the periplasmic compartment in Gram-negative bacteria. The sec dependent pathway is the general protein export system that transports newly synthesized proteins into or across the cell membrane. The translocation channel is formed from a conserved trimeric membrane protein complex, called the Sec61/SecY complex. The twin-arginine translocation (Tat) pathway is another protein transport system that transports folded proteins in bacteria, archaea, and chloroplasts. Many Tat systems comprise three functionally different membrane proteins, TatA, TatB, and TatC, but TatA and TatE seem to have overlapping functions, with TatA having by far the more important role.

Genes:
MmTuc01_2199: Preprotein translocase secY subunit [K03076]
MmTuc01_1314: Signal recognition particle, subunit Ffh SRP54 [K03106; EC 3.6.5.4]
MmTuc01_1391: Signal peptidase I [K13280; EC 3.4.21.89]
